One subsystem of ecModel_batch (SysBioChalmers/EnzymeConstrained_humanModels), a genome-scale metabolic model of Homo sapiens: 332 reactions and 2 genes (part 1 of 2).

reaction | equation | compartment | EC | gene rule | PMID
HMR_3521 | 4(R),8-dimethyl-nonanoyl-CoA + L-carnitine -> 4,8-dimethylnonanoylcarnitine + CoA | cytosol | - | - | -
(reversible) | 4,8-dimethylnonanoylcarnitine + CoA -> 4(R),8-dimethyl-nonanoyl-CoA + L-carnitine | cytosol | - | - | -
(arm) | butyryl-CoA + L-carnitine -> pmet_HMR_0159 | cytosol | - | CPT1A or CPT1B | -
(No1) | pmet_HMR_0159 [cytosol] + 0.0057438 prot_P50416 [extracellular] -> CoA [cytosol] + O-butanoylcarnitine [cytosol] | several | - | CPT1A | -
(reversible) (arm) | CoA + O-butanoylcarnitine -> pmet_HMR_0159_REV | cytosol | - | CPT1A or CPT1B | -
(reversible) (No1) | 0.0057438 prot_P50416 [extracellular] + pmet_HMR_0159_REV [cytosol] -> butyryl-CoA [cytosol] + L-carnitine [cytosol] | several | - | CPT1A | -
(arm) | (9E)-tetradecenoyl-CoA + L-carnitine -> pmet_HMR_2611 | cytosol | - | CPT1A or CPT1B | -
(No1) | 0.0057438 prot_P50416 [extracellular] + pmet_HMR_2611 [cytosol] -> CoA [cytosol] + tetradecenoylcarnitine(5) [cytosol] | several | - | CPT1A | -
(reversible) (arm) | CoA + tetradecenoylcarnitine(5) -> pmet_HMR_2611_REV | cytosol | - | CPT1A or CPT1B | -
(reversible) (No1) | 0.0057438 prot_P50416 [extracellular] + pmet_HMR_2611_REV [cytosol] -> (9E)-tetradecenoyl-CoA [cytosol] + L-carnitine [cytosol] | several | - | CPT1A | -
(arm) | (7Z)-tetradecenoyl-CoA + L-carnitine -> pmet_HMR_2614 | cytosol | - | CPT1A or CPT1B | -
(No1) | 0.0057438 prot_P50416 [extracellular] + pmet_HMR_2614 [cytosol] -> CoA [cytosol] + tetradecenoylcarnitine(7) [cytosol] | several | - | CPT1A | -
(reversible) (arm) | CoA + tetradecenoylcarnitine(7) -> pmet_HMR_2614_REV | cytosol | - | CPT1A or CPT1B | -
(reversible) (No1) | 0.0057438 prot_P50416 [extracellular] + pmet_HMR_2614_REV [cytosol] -> (7Z)-tetradecenoyl-CoA [cytosol] + L-carnitine [cytosol] | several | - | CPT1A | -
(arm) | 5-tetradecenoyl-CoA + L-carnitine -> pmet_HMR_2620 | cytosol | - | CPT1A or CPT1B | -
(No1) | 0.0057438 prot_P50416 [extracellular] + pmet_HMR_2620 [cytosol] -> CoA [cytosol] + tetradecenoylcarnitine(9) [cytosol] | several | - | CPT1A | -
(reversible) (arm) | CoA + tetradecenoylcarnitine(9) -> pmet_HMR_2620_REV | cytosol | - | CPT1A or CPT1B | -
(reversible) (No1) | 0.0057438 prot_P50416 [extracellular] + pmet_HMR_2620_REV [cytosol] -> 5-tetradecenoyl-CoA [cytosol] + L-carnitine [cytosol] | several | - | CPT1A | -
(arm) | 7-hexadecenoyl-CoA + L-carnitine -> pmet_HMR_2633 | cytosol | - | CPT1A or CPT1B | -
(No1) | 0.0057438 prot_P50416 [extracellular] + pmet_HMR_2633 [cytosol] -> CoA [cytosol] + hexadecenoylcarnitine(9) [cytosol] | several | - | CPT1A | -
(reversible) (arm) | CoA + hexadecenoylcarnitine(9) -> pmet_HMR_2633_REV | cytosol | - | CPT1A or CPT1B | -
(reversible) (No1) | 0.0057438 prot_P50416 [extracellular] + pmet_HMR_2633_REV [cytosol] -> 7-hexadecenoyl-CoA [cytosol] + L-carnitine [cytosol] | several | - | CPT1A | -
(arm) | (10Z)-heptadecenoyl-CoA + L-carnitine -> pmet_HMR_2648 | cytosol | - | CPT1A or CPT1B | -
(No1) | 0.0057438 prot_P50416 [extracellular] + pmet_HMR_2648 [cytosol] -> CoA [cytosol] + heptadecenoylcarnitine(7) [cytosol] | several | - | CPT1A | -
(reversible) (arm) | CoA + heptadecenoylcarnitine(7) -> pmet_HMR_2648_REV | cytosol | - | CPT1A or CPT1B | -
(reversible) (No1) | 0.0057438 prot_P50416 [extracellular] + pmet_HMR_2648_REV [cytosol] -> (10Z)-heptadecenoyl-CoA [cytosol] + L-carnitine [cytosol] | several | - | CPT1A | -
(arm) | 9-heptadecenoyl-CoA + L-carnitine -> pmet_HMR_2651 | cytosol | - | CPT1A or CPT1B | -
(No1) | 0.0057438 prot_P50416 [extracellular] + pmet_HMR_2651 [cytosol] -> CoA [cytosol] + heptadecenoylcarnitine(8) [cytosol] | several | - | CPT1A | -
(reversible) (arm) | CoA + heptadecenoylcarnitine(8) -> pmet_HMR_2651_REV | cytosol | - | CPT1A or CPT1B | -
(reversible) (No1) | 0.0057438 prot_P50416 [extracellular] + pmet_HMR_2651_REV [cytosol] -> 9-heptadecenoyl-CoA [cytosol] + L-carnitine [cytosol] | several | - | CPT1A | -
(arm) | (13Z)-octadecenoyl-CoA + L-carnitine -> pmet_HMR_2657 | cytosol | - | CPT1A or CPT1B | -
(No1) | 0.0057438 prot_P50416 [extracellular] + pmet_HMR_2657 [cytosol] -> CoA [cytosol] + octadecenoylcarnitine(5) [cytosol] | several | - | CPT1A | -
(reversible) (arm) | CoA + octadecenoylcarnitine(5) -> pmet_HMR_2657_REV | cytosol | - | CPT1A or CPT1B | -
(reversible) (No1) | 0.0057438 prot_P50416 [extracellular] + pmet_HMR_2657_REV [cytosol] -> (13Z)-octadecenoyl-CoA [cytosol] + L-carnitine [cytosol] | several | - | CPT1A | -
(arm) | (9E)-octadecenoyl-CoA + L-carnitine -> pmet_HMR_2666 | cytosol | - | CPT1A or CPT1B | -
(No1) | 0.0057438 prot_P50416 [extracellular] + pmet_HMR_2666 [cytosol] -> (9E)-octadecenoylcarnitine [cytosol] + CoA [cytosol] | several | - | CPT1A | -
(reversible) (arm) | (9E)-octadecenoylcarnitine + CoA -> pmet_HMR_2666_REV | cytosol | - | CPT1A or CPT1B | -
(reversible) (No1) | 0.0057438 prot_P50416 [extracellular] + pmet_HMR_2666_REV [cytosol] -> (9E)-octadecenoyl-CoA [cytosol] + L-carnitine [cytosol] | several | - | CPT1A | -
(arm) | (7Z)-octadecenoyl-CoA + L-carnitine -> pmet_HMR_2669 | cytosol | - | CPT1A or CPT1B | -
(No1) | 0.0057438 prot_P50416 [extracellular] + pmet_HMR_2669 [cytosol] -> CoA [cytosol] + octadecenoylcarnitine(11) [cytosol] | several | - | CPT1A | -
(reversible) (arm) | CoA + octadecenoylcarnitine(11) -> pmet_HMR_2669_REV | cytosol | - | CPT1A or CPT1B | -
(reversible) (No1) | 0.0057438 prot_P50416 [extracellular] + pmet_HMR_2669_REV [cytosol] -> (7Z)-octadecenoyl-CoA [cytosol] + L-carnitine [cytosol] | several | - | CPT1A | -
(arm) | (6Z,9Z)-octadecadienoyl-CoA + L-carnitine -> pmet_HMR_2672 | cytosol | - | CPT1A or CPT1B | -
(No1) | 0.0057438 prot_P50416 [extracellular] + pmet_HMR_2672 [cytosol] -> (6Z,9Z)-octadecadienoylcarnitine [cytosol] + CoA [cytosol] | several | - | CPT1A | -
(reversible) (arm) | (6Z,9Z)-octadecadienoylcarnitine + CoA -> pmet_HMR_2672_REV | cytosol | - | CPT1A or CPT1B | -
(reversible) (No1) | 0.0057438 prot_P50416 [extracellular] + pmet_HMR_2672_REV [cytosol] -> (6Z,9Z)-octadecadienoyl-CoA [cytosol] + L-carnitine [cytosol] | several | - | CPT1A | -
(arm) | (13Z)-eicosenoyl-CoA + L-carnitine -> pmet_HMR_2681 | cytosol | - | CPT1A or CPT1B | -
(No1) | 0.0057438 prot_P50416 [extracellular] + pmet_HMR_2681 [cytosol] -> CoA [cytosol] + eicosenoylcarnitine(7) [cytosol] | several | - | CPT1A | -
(reversible) (arm) | CoA + eicosenoylcarnitine(7) -> pmet_HMR_2681_REV | cytosol | - | CPT1A or CPT1B | -
(reversible) (No1) | 0.0057438 prot_P50416 [extracellular] + pmet_HMR_2681_REV [cytosol] -> (13Z)-eicosenoyl-CoA [cytosol] + L-carnitine [cytosol] | several | - | CPT1A | -
(arm) | (11Z)-eicosenoyl-CoA + L-carnitine -> pmet_HMR_2684 | cytosol | - | CPT1A or CPT1B | -
(No1) | 0.0057438 prot_P50416 [extracellular] + pmet_HMR_2684 [cytosol] -> CoA [cytosol] + eicosenoylcarnitine(9) [cytosol] | several | - | CPT1A | -
(reversible) (arm) | CoA + eicosenoylcarnitine(9) -> pmet_HMR_2684_REV | cytosol | - | CPT1A or CPT1B | -
(reversible) (No1) | 0.0057438 prot_P50416 [extracellular] + pmet_HMR_2684_REV [cytosol] -> (11Z)-eicosenoyl-CoA [cytosol] + L-carnitine [cytosol] | several | - | CPT1A | -
(arm) | 9-eicosenoyl-CoA + L-carnitine -> pmet_HMR_2687 | cytosol | - | CPT1A or CPT1B | -
(No1) | 0.0057438 prot_P50416 [extracellular] + pmet_HMR_2687 [cytosol] -> CoA [cytosol] + eicosenoylcarnitine(11) [cytosol] | several | - | CPT1A | -
(reversible) (arm) | CoA + eicosenoylcarnitine(11) -> pmet_HMR_2687_REV | cytosol | - | CPT1A or CPT1B | -
(reversible) (No1) | 0.0057438 prot_P50416 [extracellular] + pmet_HMR_2687_REV [cytosol] -> 9-eicosenoyl-CoA [cytosol] + L-carnitine [cytosol] | several | - | CPT1A | -
(arm) | (8Z,11Z)-eicosadienoyl-CoA + L-carnitine -> pmet_HMR_2690 | cytosol | - | CPT1A or CPT1B | -
(No1) | 0.0057438 prot_P50416 [extracellular] + pmet_HMR_2690 [cytosol] -> (8Z,11Z)-eicosadienoylcarnitine [cytosol] + CoA [cytosol] | several | - | CPT1A | -
(reversible) (arm) | (8Z,11Z)-eicosadienoylcarnitine + CoA -> pmet_HMR_2690_REV | cytosol | - | CPT1A or CPT1B | -
(reversible) (No1) | 0.0057438 prot_P50416 [extracellular] + pmet_HMR_2690_REV [cytosol] -> (8Z,11Z)-eicosadienoyl-CoA [cytosol] + L-carnitine [cytosol] | several | - | CPT1A | -
(arm) | (5Z,8Z,11Z)-eicosatrienoyl-CoA + L-carnitine -> pmet_HMR_2693 | cytosol | - | CPT1A or CPT1B | -
(No1) | 0.0057438 prot_P50416 [extracellular] + pmet_HMR_2693 [cytosol] -> (5Z,8Z,11Z)-eicosatrienoylcarnitine [cytosol] + CoA [cytosol] | several | - | CPT1A | -
(reversible) (arm) | (5Z,8Z,11Z)-eicosatrienoylcarnitine + CoA -> pmet_HMR_2693_REV | cytosol | - | CPT1A or CPT1B | -
(reversible) (No1) | 0.0057438 prot_P50416 [extracellular] + pmet_HMR_2693_REV [cytosol] -> (5Z,8Z,11Z)-eicosatrienoyl-CoA [cytosol] + L-carnitine [cytosol] | several | - | CPT1A | -
(arm) | (13Z)-docosenoyl-CoA + L-carnitine -> pmet_HMR_2705 | cytosol | - | CPT1A or CPT1B | -
(No1) | 0.0057438 prot_P50416 [extracellular] + pmet_HMR_2705 [cytosol] -> CoA [cytosol] + docosenoylcarnitine [cytosol] | several | - | CPT1A | -
(reversible) (arm) | CoA + docosenoylcarnitine -> pmet_HMR_2705_REV | cytosol | - | CPT1A or CPT1B | -
(reversible) (No1) | 0.0057438 prot_P50416 [extracellular] + pmet_HMR_2705_REV [cytosol] -> (13Z)-docosenoyl-CoA [cytosol] + L-carnitine [cytosol] | several | - | CPT1A | -
(arm) | (11Z)-docosenoyl-CoA + L-carnitine -> pmet_HMR_2708 | cytosol | - | CPT1A or CPT1B | -
(No1) | 0.0057438 prot_P50416 [extracellular] + pmet_HMR_2708 [cytosol] -> CoA [cytosol] + docosenoylcarnitine(11) [cytosol] | several | - | CPT1A | -
(reversible) (arm) | CoA + docosenoylcarnitine(11) -> pmet_HMR_2708_REV | cytosol | - | CPT1A or CPT1B | -
(reversible) (No1) | 0.0057438 prot_P50416 [extracellular] + pmet_HMR_2708_REV [cytosol] -> (11Z)-docosenoyl-CoA [cytosol] + L-carnitine [cytosol] | several | - | CPT1A | -
(arm) | (6Z,9Z,12Z,15Z)-octadecatetraenoyl-CoA + L-carnitine -> pmet_HMR_2714 | cytosol | - | CPT1A or CPT1B | -
(No1) | 0.0057438 prot_P50416 [extracellular] + pmet_HMR_2714 [cytosol] -> (6Z,9Z,12Z,15Z)-octadecatetraenoylcarnitine [cytosol] + CoA [cytosol] | several | - | CPT1A | -
(reversible) (arm) | (6Z,9Z,12Z,15Z)-octadecatetraenoylcarnitine + CoA -> pmet_HMR_2714_REV | cytosol | - | CPT1A or CPT1B | -
(reversible) (No1) | 0.0057438 prot_P50416 [extracellular] + pmet_HMR_2714_REV [cytosol] -> (6Z,9Z,12Z,15Z)-octadecatetraenoyl-CoA [cytosol] + L-carnitine [cytosol] | several | - | CPT1A | -
(arm) | (8Z,11Z,14Z,17Z)-eicosatetraenoyl-CoA + L-carnitine -> pmet_HMR_2717 | cytosol | - | CPT1A or CPT1B | -
(No1) | 0.0057438 prot_P50416 [extracellular] + pmet_HMR_2717 [cytosol] -> (8Z,11Z,14Z,17Z)-eicosatetraenoylcarnitine [cytosol] + CoA [cytosol] | several | - | CPT1A | -
(reversible) (arm) | (8Z,11Z,14Z,17Z)-eicosatetraenoylcarnitine + CoA -> pmet_HMR_2717_REV | cytosol | - | CPT1A or CPT1B | -
(reversible) (No1) | 0.0057438 prot_P50416 [extracellular] + pmet_HMR_2717_REV [cytosol] -> (8Z,11Z,14Z,17Z)-eicosatetraenoyl-CoA [cytosol] + L-carnitine [cytosol] | several | - | CPT1A | -
(arm) | (5Z,8Z,11Z,14Z,17Z)-eicosapentaenoyl-CoA + L-carnitine -> pmet_HMR_2720 | cytosol | - | CPT1A or CPT1B | -
(No1) | 0.0057438 prot_P50416 [extracellular] + pmet_HMR_2720 [cytosol] -> (5Z,8Z,11Z,14Z,17Z)-eicosapentaenoylcarnitine [cytosol] + CoA [cytosol] | several | - | CPT1A | -
(reversible) (arm) | (5Z,8Z,11Z,14Z,17Z)-eicosapentaenoylcarnitine + CoA -> pmet_HMR_2720_REV | cytosol | - | CPT1A or CPT1B | -
(reversible) (No1) | 0.0057438 prot_P50416 [extracellular] + pmet_HMR_2720_REV [cytosol] -> (5Z,8Z,11Z,14Z,17Z)-eicosapentaenoyl-CoA [cytosol] + L-carnitine [cytosol] | several | - | CPT1A | -
(arm) | (7Z,10Z,13Z,16Z,19Z)-docosapentaenoyl-CoA + L-carnitine -> pmet_HMR_2726 | cytosol | - | CPT1A or CPT1B | -
(No1) | 0.0057438 prot_P50416 [extracellular] + pmet_HMR_2726 [cytosol] -> (7Z,10Z,13Z,16Z,19Z)-docosapentaenoylcarnitine [cytosol] + CoA [cytosol] | several | - | CPT1A | -
(reversible) (arm) | (7Z,10Z,13Z,16Z,19Z)-docosapentaenoylcarnitine + CoA -> pmet_HMR_2726_REV | cytosol | - | CPT1A or CPT1B | -
(reversible) (No1) | 0.0057438 prot_P50416 [extracellular] + pmet_HMR_2726_REV [cytosol] -> (7Z,10Z,13Z,16Z,19Z)-docosapentaenoyl-CoA [cytosol] + L-carnitine [cytosol] | several | - | CPT1A | -
(arm) | (4Z,7Z,10Z,13Z,16Z,19Z)-docosahexaenoyl-CoA + L-carnitine -> pmet_HMR_2730 | cytosol | - | CPT1A or CPT1B | -
(No1) | 0.0057438 prot_P50416 [extracellular] + pmet_HMR_2730 [cytosol] -> CoA [cytosol] + docosahexaenoylcarnitine [cytosol] | several | - | CPT1A | -
(reversible) (arm) | CoA + docosahexaenoylcarnitine -> pmet_HMR_2730_REV | cytosol | - | CPT1A or CPT1B | -
(reversible) (No1) | 0.0057438 prot_P50416 [extracellular] + pmet_HMR_2730_REV [cytosol] -> (4Z,7Z,10Z,13Z,16Z,19Z)-docosahexaenoyl-CoA [cytosol] + L-carnitine [cytosol] | several | - | CPT1A | -
(arm) | (11Z,14Z,17Z)-eicosatrienoyl-CoA + L-carnitine -> pmet_HMR_2733 | cytosol | - | CPT1A or CPT1B | -
(No1) | 0.0057438 prot_P50416 [extracellular] + pmet_HMR_2733 [cytosol] -> (11Z,14Z,17Z)-eicosatrienoylcarnitine [cytosol] + CoA [cytosol] | several | - | CPT1A | -
(reversible) (arm) | (11Z,14Z,17Z)-eicosatrienoylcarnitine + CoA -> pmet_HMR_2733_REV | cytosol | - | CPT1A or CPT1B | -
(reversible) (No1) | 0.0057438 prot_P50416 [extracellular] + pmet_HMR_2733_REV [cytosol] -> (11Z,14Z,17Z)-eicosatrienoyl-CoA [cytosol] + L-carnitine [cytosol] | several | - | CPT1A | -
(arm) | 13,16,19-docosatrienoyl-CoA + L-carnitine -> pmet_HMR_2736 | cytosol | - | CPT1A or CPT1B | -
(No1) | 0.0057438 prot_P50416 [extracellular] + pmet_HMR_2736 [cytosol] -> 13,16,19-docosatrienoylcarnitine [cytosol] + CoA [cytosol] | several | - | CPT1A | -
(reversible) (arm) | 13,16,19-docosatrienoylcarnitine + CoA -> pmet_HMR_2736_REV | cytosol | - | CPT1A or CPT1B | -
(reversible) (No1) | 0.0057438 prot_P50416 [extracellular] + pmet_HMR_2736_REV [cytosol] -> 13,16,19-docosatrienoyl-CoA [cytosol] + L-carnitine [cytosol] | several | - | CPT1A | -
(arm) | 10,13,16,19-docosatetraenoyl-CoA + L-carnitine -> pmet_HMR_2739 | cytosol | - | CPT1A or CPT1B | -
(No1) | 0.0057438 prot_P50416 [extracellular] + pmet_HMR_2739 [cytosol] -> 10,13,16,19-docosatetraenoylcarnitine [cytosol] + CoA [cytosol] | several | - | CPT1A | -
(reversible) (arm) | 10,13,16,19-docosatetraenoylcarnitine + CoA -> pmet_HMR_2739_REV | cytosol | - | CPT1A or CPT1B | -
(reversible) (No1) | 0.0057438 prot_P50416 [extracellular] + pmet_HMR_2739_REV [cytosol] -> 10,13,16,19-docosatetraenoyl-CoA [cytosol] + L-carnitine [cytosol] | several | - | CPT1A | -
(arm) | (7Z,10Z,13Z,16Z)-docosatetraenoyl-CoA + L-carnitine -> pmet_HMR_2759 | cytosol | - | CPT1A or CPT1B | -
(No1) | 0.0057438 prot_P50416 [extracellular] + pmet_HMR_2759 [cytosol] -> CoA [cytosol] + ocosatetraenoylcarnitine [cytosol] | several | - | CPT1A | -
(reversible) (arm) | CoA + ocosatetraenoylcarnitine -> pmet_HMR_2759_REV | cytosol | - | CPT1A or CPT1B | -
(reversible) (No1) | 0.0057438 prot_P50416 [extracellular] + pmet_HMR_2759_REV [cytosol] -> (7Z,10Z,13Z,16Z)-docosatetraenoyl-CoA [cytosol] + L-carnitine [cytosol] | several | - | CPT1A | -
(arm) | (4Z,7Z,10Z,13Z,16Z)-docosapentaenoyl-CoA + L-carnitine -> pmet_HMR_2762 | cytosol | - | CPT1A or CPT1B | -
(No1) | 0.0057438 prot_P50416 [extracellular] + pmet_HMR_2762 [cytosol] -> (4Z,7Z,10Z,13Z,16Z)-docosapentaenoylcarnitine [cytosol] + CoA [cytosol] | several | - | CPT1A | -
(reversible) (arm) | (4Z,7Z,10Z,13Z,16Z)-docosapentaenoylcarnitine + CoA -> pmet_HMR_2762_REV | cytosol | - | CPT1A or CPT1B | -
(reversible) (No1) | 0.0057438 prot_P50416 [extracellular] + pmet_HMR_2762_REV [cytosol] -> (4Z,7Z,10Z,13Z,16Z)-docosapentaenoyl-CoA [cytosol] + L-carnitine [cytosol] | several | - | CPT1A | -
(arm) | (11Z,14Z)-eicosadienoyl-CoA + L-carnitine -> pmet_HMR_2768 | cytosol | - | CPT1A or CPT1B | -
(No1) | 0.0057438 prot_P50416 [extracellular] + pmet_HMR_2768 [cytosol] -> CoA [cytosol] + eicosadienoylcarnitine [cytosol] | several | - | CPT1A | -
(reversible) (arm) | CoA + eicosadienoylcarnitine -> pmet_HMR_2768_REV | cytosol | - | CPT1A or CPT1B | -
(reversible) (No1) | 0.0057438 prot_P50416 [extracellular] + pmet_HMR_2768_REV [cytosol] -> (11Z,14Z)-eicosadienoyl-CoA [cytosol] + L-carnitine [cytosol] | several | - | CPT1A | -
(arm) | (13Z,16Z)-docosadienoyl-CoA + L-carnitine -> pmet_HMR_2771 | cytosol | - | CPT1A or CPT1B | -
(No1) | 0.0057438 prot_P50416 [extracellular] + pmet_HMR_2771 [cytosol] -> (13Z,16Z)-docosadienoylcarnitine [cytosol] + CoA [cytosol] | several | - | CPT1A | -
(reversible) (arm) | (13Z,16Z)-docosadienoylcarnitine + CoA -> pmet_HMR_2771_REV | cytosol | - | CPT1A or CPT1B | -
(reversible) (No1) | 0.0057438 prot_P50416 [extracellular] + pmet_HMR_2771_REV [cytosol] -> (13Z,16Z)-docosadienoyl-CoA [cytosol] + L-carnitine [cytosol] | several | - | CPT1A | -
(arm) | 10,13,16-docosatrienoyl-CoA + L-carnitine -> pmet_HMR_2774 | cytosol | - | CPT1A or CPT1B | -
(No1) | 0.0057438 prot_P50416 [extracellular] + pmet_HMR_2774 [cytosol] -> 10,13,16-docosatrienoylcarnitine [cytosol] + CoA [cytosol] | several | - | CPT1A | -
(reversible) (arm) | 10,13,16-docosatrienoylcarnitine + CoA -> pmet_HMR_2774_REV | cytosol | - | CPT1A or CPT1B | -
(reversible) (No1) | 0.0057438 prot_P50416 [extracellular] + pmet_HMR_2774_REV [cytosol] -> 10,13,16-docosatrienoyl-CoA [cytosol] + L-carnitine [cytosol] | several | - | CPT1A | -
(arm) | 12,15,18,21-tetracosatetraenoyl-CoA + L-carnitine -> pmet_HMR_2877 | cytosol | - | CPT1A or CPT1B | -
(No1) | 0.0057438 prot_P50416 [extracellular] + pmet_HMR_2877 [cytosol] -> 12,15,18,21-tetracosatetraenoylcarnitine [cytosol] + CoA [cytosol] | several | - | CPT1A | -
(reversible) (arm) | 12,15,18,21-tetracosatetraenoylcarnitine + CoA -> pmet_HMR_2877_REV | cytosol | - | CPT1A or CPT1B | -
(reversible) (No1) | 0.0057438 prot_P50416 [extracellular] + pmet_HMR_2877_REV [cytosol] -> 12,15,18,21-tetracosatetraenoyl-CoA [cytosol] + L-carnitine [cytosol] | several | - | CPT1A | -
(reversible) (arm) | acetyl-CoA + L-carnitine -> pmet_HMR_2591_REV | cytosol | - | CPT1A or CPT1B | -
(reversible) (No1) | 0.0057438 prot_P50416 [extracellular] + pmet_HMR_2591_REV [cytosol] -> CoA [cytosol] + O-acetylcarnitine [cytosol] | several | - | CPT1A | -
(arm) | CoA + O-acetylcarnitine -> pmet_HMR_2591 | cytosol | - | CPT1A or CPT1B | -
(No1) | 0.0057438 prot_P50416 [extracellular] + pmet_HMR_2591 [cytosol] -> acetyl-CoA [cytosol] + L-carnitine [cytosol] | several | - | CPT1A | -
(reversible) (arm) | L-carnitine + propanoyl-CoA -> pmet_HMR_2594_REV | cytosol | - | CPT1A or CPT1B | -
(reversible) (No1) | 0.0057438 prot_P50416 [extracellular] + pmet_HMR_2594_REV [cytosol] -> CoA [cytosol] + O-propanoylcarnitine [cytosol] | several | - | CPT1A | -
(arm) | CoA + O-propanoylcarnitine -> pmet_HMR_2594 | cytosol | - | CPT1A or CPT1B | -
(No1) | 0.0057438 prot_P50416 [extracellular] + pmet_HMR_2594 [cytosol] -> L-carnitine [cytosol] + propanoyl-CoA [cytosol] | several | - | CPT1A | -
(reversible) (arm) | L-carnitine + malonyl-CoA -> pmet_HMR_2599_REV | cytosol | - | CPT1A or CPT1B | -
(reversible) (No1) | 0.0057438 prot_P50416 [extracellular] + pmet_HMR_2599_REV [cytosol] -> CoA [cytosol] + malonyl-carnitin [cytosol] | several | - | CPT1A | -
(arm) | CoA + malonyl-carnitin -> pmet_HMR_2599 | cytosol | - | CPT1A or CPT1B | -
(No1) | 0.0057438 prot_P50416 [extracellular] + pmet_HMR_2599 [cytosol] -> L-carnitine [cytosol] + malonyl-CoA [cytosol] | several | - | CPT1A | -
(reversible) (arm) | lauroyl-CoA + L-carnitine -> pmet_HMR_2602_REV | cytosol | - | CPT1A or CPT1B | -
(reversible) (No1) | 0.0057438 prot_P50416 [extracellular] + pmet_HMR_2602_REV [cytosol] -> CoA [cytosol] + dodecanoylcarnitine [cytosol] | several | - | CPT1A | -
(arm) | CoA + dodecanoylcarnitine -> pmet_HMR_2602 | cytosol | - | CPT1A or CPT1B | -
(No1) | 0.0057438 prot_P50416 [extracellular] + pmet_HMR_2602 [cytosol] -> lauroyl-CoA [cytosol] + L-carnitine [cytosol] | several | - | CPT1A | -
(reversible) (arm) | L-carnitine + tridecanoyl-CoA -> pmet_HMR_2605_REV | cytosol | - | CPT1A or CPT1B | -
(reversible) (No1) | 0.0057438 prot_P50416 [extracellular] + pmet_HMR_2605_REV [cytosol] -> CoA [cytosol] + tridecanoylcarnitine [cytosol] | several | - | CPT1A | -
(arm) | CoA + tridecanoylcarnitine -> pmet_HMR_2605 | cytosol | - | CPT1A or CPT1B | -
(No1) | 0.0057438 prot_P50416 [extracellular] + pmet_HMR_2605 [cytosol] -> L-carnitine [cytosol] + tridecanoyl-CoA [cytosol] | several | - | CPT1A | -
(reversible) (arm) | L-carnitine + myristoyl-CoA -> pmet_HMR_2608_REV | cytosol | - | CPT1A or CPT1B | -
(reversible) (No1) | 0.0057438 prot_P50416 [extracellular] + pmet_HMR_2608_REV [cytosol] -> CoA [cytosol] + tetradecanoylcarnitine [cytosol] | several | - | CPT1A | -
(arm) | CoA + tetradecanoylcarnitine -> pmet_HMR_2608 | cytosol | - | CPT1A or CPT1B | -
(No1) | 0.0057438 prot_P50416 [extracellular] + pmet_HMR_2608 [cytosol] -> L-carnitine [cytosol] + myristoyl-CoA [cytosol] | several | - | CPT1A | -
(reversible) (arm) | L-carnitine + pentadecanoyl-CoA -> pmet_HMR_2623_REV | cytosol | - | CPT1A or CPT1B | -
(reversible) (No1) | 0.0057438 prot_P50416 [extracellular] + pmet_HMR_2623_REV [cytosol] -> CoA [cytosol] + pentadecanoylcarnitine [cytosol] | several | - | CPT1A | -
(arm) | CoA + pentadecanoylcarnitine -> pmet_HMR_2623 | cytosol | - | CPT1A or CPT1B | -
(No1) | 0.0057438 prot_P50416 [extracellular] + pmet_HMR_2623 [cytosol] -> L-carnitine [cytosol] + pentadecanoyl-CoA [cytosol] | several | - | CPT1A | -
(reversible) (arm) | L-carnitine + palmitoyl-CoA -> pmet_HMR_2626_REV | cytosol | - | CPT1A or CPT1B | -
(reversible) (No1) | 0.0057438 prot_P50416 [extracellular] + pmet_HMR_2626_REV [cytosol] -> CoA [cytosol] + L-palmitoylcarnitine [cytosol] | several | - | CPT1A | -
(arm) | CoA + L-palmitoylcarnitine -> pmet_HMR_2626 | cytosol | - | CPT1A or CPT1B | -
(No1) | 0.0057438 prot_P50416 [extracellular] + pmet_HMR_2626 [cytosol] -> L-carnitine [cytosol] + palmitoyl-CoA [cytosol] | several | - | CPT1A | -
(reversible) (arm) | L-carnitine + palmitoleoyl-CoA -> pmet_HMR_2636_REV | cytosol | - | CPT1A or CPT1B | -
(reversible) (No1) | 0.0057438 prot_P50416 [extracellular] + pmet_HMR_2636_REV [cytosol] -> CoA [cytosol] + palmitoleoyl-carnitine [cytosol] | several | - | CPT1A | -
(arm) | CoA + palmitoleoyl-carnitine -> pmet_HMR_2636 | cytosol | - | CPT1A or CPT1B | -
(No1) | 0.0057438 prot_P50416 [extracellular] + pmet_HMR_2636 [cytosol] -> L-carnitine [cytosol] + palmitoleoyl-CoA [cytosol] | several | - | CPT1A | -
(reversible) (arm) | heptadecanoyl-CoA + L-carnitine -> pmet_HMR_2642_REV | cytosol | - | CPT1A or CPT1B | -
(reversible) (No1) | 0.0057438 prot_P50416 [extracellular] + pmet_HMR_2642_REV [cytosol] -> CoA [cytosol] + heptadecanoylcarnitine [cytosol] | several | - | CPT1A | -
(arm) | CoA + heptadecanoylcarnitine -> pmet_HMR_2642 | cytosol | - | CPT1A or CPT1B | -
(No1) | 0.0057438 prot_P50416 [extracellular] + pmet_HMR_2642 [cytosol] -> heptadecanoyl-CoA [cytosol] + L-carnitine [cytosol] | several | - | CPT1A | -
(reversible) (arm) | L-carnitine + stearoyl-CoA -> pmet_HMR_2654_REV | cytosol | - | CPT1A or CPT1B | -
(reversible) (No1) | 0.0057438 prot_P50416 [extracellular] + pmet_HMR_2654_REV [cytosol] -> CoA [cytosol] + stearoylcarnitine [cytosol] | several | - | CPT1A | -
(arm) | CoA + stearoylcarnitine -> pmet_HMR_2654 | cytosol | - | CPT1A or CPT1B | -
(No1) | 0.0057438 prot_P50416 [extracellular] + pmet_HMR_2654 [cytosol] -> L-carnitine [cytosol] + stearoyl-CoA [cytosol] | several | - | CPT1A | -
(reversible) (arm) | cis-vaccenoyl-CoA + L-carnitine -> pmet_HMR_2660_REV | cytosol | - | CPT1A or CPT1B | -
(reversible) (No1) | 0.0057438 prot_P50416 [extracellular] + pmet_HMR_2660_REV [cytosol] -> CoA [cytosol] + octadecenoylcarnitine(7) [cytosol] | several | - | CPT1A | -
(arm) | CoA + octadecenoylcarnitine(7) -> pmet_HMR_2660 | cytosol | - | CPT1A or CPT1B | -

Subsystem: Carnitine shuttle (cytosolic)